One subsystem of AGORA2 Campylobacter coli 84 2, a genome-scale metabolic model of Campylobacter coli 84 2, version 2.01: 10 reactions and 6 genes.

reaction | equation | compartment | EC | gene rule | PMID
5aizc decarboxylase | 5-amino-1-(5-phospho-D-ribosyl)imidazole-4-carboxylate + H+ → 5-amino-1-(5-phospho-D-ribosyl)imidazole + CO2 | cytosol | 4.1.1.21 | (unknown gene and CCO12_RS03565) or CCO12_RS03565 | -
5-Hydroxyisourate amidohydrolase | 5-Hydroxyisourate + H2O ⇌ 5-Hydroxy-2-oxo-4-ureido-2,5-dihydro-1H-imidazole-5-carboxylate + H+ | cytosol | - | pyrC [WP_002778020.1] or CCO12_RS06460 or WP_002777347.1 | -
Purine nucleoside:orthophosphate ribosyltransferase | Nebularine + phosphate ⇌ Purine + alpha-D-Ribose 1-phosphate | cytosol | - | FOC43_RS07225 [WP_002779357.1] | -
Purine-Nucleoside Phosphorylase (Guanosine) | Guanosine + phosphate ⇌ Guanine + alpha-D-Ribose 1-phosphate | cytosol | 2.4.2.1, 2.4.2.15 | FOC43_RS07225 [WP_002779357.1] | -
Purine-Nucleoside Phosphorylase (Deoxyguanosine) | Deoxyguanosine + phosphate ⇌ 2-Deoxy-D-ribose 1-phosphate + Guanine | cytosol | 2.4.2.1, 2.4.2.4 | FOC43_RS07225 [WP_002779357.1] | -
Purine-Nucleoside Phosphorylase (Deoxyadenosine) | 2-deoxyadenosine + phosphate ⇌ 2-Deoxy-D-ribose 1-phosphate + Adenine | cytosol | 2.4.2.1 | FOC43_RS07225 [WP_002779357.1] | -
Purine-Nucleoside Phosphorylase (Deoxyinosine) | Deoxyinosine + phosphate ⇌ 2-Deoxy-D-ribose 1-phosphate + Hypoxanthine | cytosol | 2.4.2.1, 2.4.2.4 | FOC43_RS07225 [WP_002779357.1] | -
Purine-Nucleoside Phosphorylase (Inosine) | Inosine + phosphate ⇌ Hypoxanthine + alpha-D-Ribose 1-phosphate | cytosol | 2.4.2.1, 2.4.2.15 | FOC43_RS07225 [WP_002779357.1] | -
5-Ureido-4-imidazole carboxylate hydrolase | 5-Ureido-4-imidazole carboxylate + H2O + 2 H+ ⇌ 4-Amino-5-imidazolecarboxylic acid + CO2 + Ammonium | cytosol | - | CCO12_RS05120 | -
Ureidoglycine aminohydrolase | H2O + Ureidoglycine ⇌ Ammonium + (-)-Ureidoglycolate | cytosol | 3.5.3.26 | CCO12_RS05120 | -

Subsystem: Purine catabolism